Cardiolipin Biosynthesis CL(18:2(9Z,12Z)/18:2(9Z,12Z)/18:3(9Z,12Z,15Z)/20:4(8Z,11Z,14Z,17Z)) (SMP0085274, PW086292)

Organism: Caenorhabditis elegans
Category: Metabolite Pathway / Metabolic

Description
Cardiolipin (CL) is an important component of the inner mitochondrial membrane where it constitutes about 20% of the total lipid composition. It is essential for the optimal function of numerous enzymes that are involved in mitochondrial energy metabolism (Wikipedia). Cardiolipin biosynthesis occurs mainly in the mitochondria, but there also exists an alternative synthesis route for CDP-diacylglycerol that takes place in the endoplasmic reticulum. This second route may supplement this pathway. All membrane-localized enzymes are coloured dark green in the image. First, dihydroxyacetone phosphate (or glycerone phosphate) from glycolysis is used by the cytosolic enzyme glycerol-3-phosphate dehydrogenase [NAD(+)] to synthesize sn-glycerol 3-phosphate. Second, the mitochondrial outer membrane enzyme glycerol-3-phosphate acyltransferase esterifies an acyl-group to the sn-1 position of sn-glycerol 3-phosphate to form 1-acyl-sn-glycerol 3-phosphate (lysophosphatidic acid or LPA). Third, the enzyme 1-acyl-sn-glycerol-3-phosphate acyltransferase converts LPA into phosphatidic acid (PA or 1,2-diacyl-sn-glycerol 3-phosphate) by esterifying an acyl-group to the sn-2 position of the glycerol backbone. PA is then transferred to the inner mitochondrial membrane to continue cardiolipin synthesis. Fourth, magnesium-dependent phosphatidate cytidylyltransferase catalyzes the conversion of PA into CDP-diacylglycerol. Fifth, CDP-diacylglycerol--glycerol-3-phosphate 3-phosphatidyltransferase synthesizes phosphatidylglycerophosphate (PGP). Sixth, phosphatidylglycerophosphatase and protein-tyrosine phosphatase dephosphorylates PGP to form phosphatidylglycerol (PG). Last, cardiolipin synthase catalyzes the synthesis of cardiolipin by transferring a phosphatidyl group from a second CDP-diacylglycerol to PG.

Steps
1. NADH + Dihydroxyacetone phosphate + Hydrogen Ion => NAD + Glycerol 3-phosphate; enzyme: Glycerol-3-phosphate dehydrogenase [NAD(+)], cytoplasmic (gpdh-2)
2. Linoleoyl-CoA + Glycerol 3-phosphate => Coenzyme A + LPA(18:2(9Z,12Z)/0:0); enzyme: Probable glycerol-3-phosphate acyltransferase, mitochondrial (acl-6)
3. Linoleoyl-CoA + LPA(18:2(9Z,12Z)/0:0) => Coenzyme A + PA(18:2(9Z,12Z)/18:2(9Z,12Z)); enzyme: Putative 1-acyl-sn-glycerol-3-phosphate acyltransferase acl-1 (acl-1)
4. Transport: PA(18:2(9Z,12Z)/18:2(9Z,12Z)) [Mitochondrial Outer Membrane] => PA(18:2(9Z,12Z)/18:2(9Z,12Z)) [Mitochondrial Inner Membrane]
5. Cytidine triphosphate + PA(18:2(9Z,12Z)/18:2(9Z,12Z)) => CDP-DG(18:2(9Z,12Z)/18:2(9Z,12Z)) + Pyrophosphate; enzyme: Phosphatidate cytidylyltransferase (cdgs-1); EC 2.7.7.41
6. CDP-DG(18:2(9Z,12Z)/18:2(9Z,12Z)) + Glycerol 3-phosphate => Cytidine monophosphate + PGP(18:2(9Z,12Z)/18:2(9Z,12Z)); enzyme: CDP-diacylglycerol--glycerol-3-phosphate 3-phosphatidyltransferase (pgs-1); EC 2.7.8.5
7. Water + PGP(18:2(9Z,12Z)/18:2(9Z,12Z)) => Phosphate + PG(18:2(9Z,12Z)/18:2(9Z,12Z)); enzyme: Uncharacterized protein (F13D11.3)
8. CDP-DG(18:3(9Z,12Z,15Z)/20:4(8Z,11Z,14Z,17Z)) + PG(18:2(9Z,12Z)/18:2(9Z,12Z)) => Cytidine monophosphate + CL(18:2(9Z,12Z)/18:2(9Z,12Z)/18:3(9Z,12Z,15Z)/20:4(8Z,11Z,14Z,17Z)); enzyme: Probable cardiolipin synthase (CMP-forming) (crls-1)

Linked pathways
Glycolysis via Dihydroxyacetone phosphate

Proteins
Probable glycerol-3-phosphate dehydrogenase 2 (gpdh-2, P34517); Probable cardiolipin synthase (CMP-forming) (crls-1, O01916); Uncharacterized protein (F13D11.3, Q19388); CDP-diacylglycerol--glycerol-3-phosphate 3-phosphatidyltransferase (pgs-1, Q9BL79); Phosphatidate cytidylyltransferase (cdgs-1, P53439); Putative 1-acyl-sn-glycerol-3-phosphate acyltransferase acl-1 (acl-1, Q93841); Probable glycerol-3-phosphate acyltransferase, mitochondrial (acl-6, Q22949)

Metabolites
CDP-DG(18:2(9Z,12Z)/18:2(9Z,12Z)); CDP-DG(18:3(9Z,12Z,15Z)/20:4(8Z,11Z,14Z,17Z)); CL(18:2(9Z,12Z)/18:2(9Z,12Z)/18:3(9Z,12Z,15Z)/20:4(8Z,11Z,14Z,17Z)); Coenzyme A; Cytidine monophosphate; Cytidine triphosphate; Dihydroxyacetone phosphate; Glycerol 3-phosphate; Hydrogen Ion; LPA(18:2(9Z,12Z)/0:0); Linoleoyl-CoA; NAD; NADH; PA(18:2(9Z,12Z)/18:2(9Z,12Z)); PG(18:2(9Z,12Z)/18:2(9Z,12Z)); PGP(18:2(9Z,12Z)/18:2(9Z,12Z)); Phosphate; Pyrophosphate; Water

References
PMID 22409430, PMID 28978773, PMID 26121959, PMID 7906398, PMID 9851916, PMID 24449268